Pentose phosphate pathway in Lacticaseibacillus paracasei subsp. paracasei Lpp227
Subsystem of Lactobacillus paracasei subsp. paracasei Lpp227 (Tjmoutinho/Lactobacillus), a genome-scale metabolic model of Lacticaseibacillus paracasei subsp. paracasei Lpp227. It holds 18 reactions and 27 genes.
The model file names no subsystems; reactions are grouped by the subsystem or pathway that their identifiers have in BiGG, VMH, KEGG or MetaCyc, so a group may be only a fragment of its pathway.

1. beta-D-Glucose:NAD+ 1-oxoreductase, EC 1.1.1.118, 1.1.1.47
   NAD + beta-D-Glucose ⇌ NADH + H+ + Gluconolactone  (cytosol)
   Genes: 1256214_._3_._peg_._2039 or 1256214_._3_._peg_._2039

2. beta-D-Glucose:NADP+ 1-oxoreductase, EC 1.1.1.119, 1.1.1.47
   NADP + beta-D-Glucose ⇌ NADPH + H+ + Gluconolactone  (cytosol)
   Genes: 1256214_._3_._peg_._2039 or 1256214_._3_._peg_._2039

3. ATP:D-ribose 5-phosphotransferase, EC 2.7.1.15
   ATP + D-Ribose ⇌ ADP + H+ + ribose-5-phosphate  (cytosol)
   Genes: 1256214_._3_._peg_._2408

4. ATP:D-ribose-5-phosphate diphosphotransferase, EC 2.7.6.1
   ATP + ribose-5-phosphate ⇌ AMP + H+ + PRPP  (cytosol)
   Genes: 1256214_._3_._peg_._168 or 1256214_._3_._peg_._2699

5. D-Ribose 1,5-phosphomutase, EC 5.4.2.2, 5.4.2.7
   Ribose 1-phosphate ⇌ ribose-5-phosphate  (cytosol)
   Genes: 1256214_._3_._peg_._2602 or 1256214_._3_._peg_._588

6. ATP:2-dehydro-3-deoxy-D-gluconate 6-phosphotransferase, EC 2.7.1.178, 2.7.1.45
   ATP + 2-keto-3-deoxygluconate ⇌ ADP + H+ + 2-Keto-3-deoxy-6-phosphogluconate  (cytosol)
   Genes: 1256214_._3_._peg_._258 or 1256214_._3_._peg_._259 or 1256214_._3_._peg_._317

7. 2-dehydro-3-deoxy-D-gluconate-6-phosphate D-glyceraldehyde-3-phosphate-lyase, EC 4.1.2.-, 4.1.2.14
   2-Keto-3-deoxy-6-phosphogluconate ⇌ Pyruvate + Glyceraldehyde3-phosphate  (cytosol)
   Genes: (1256214_._3_._peg_._1421 or 1256214_._3_._peg_._2059 or 1256214_._3_._peg_._245 or 1256214_._3_._peg_._2837) and (1256214_._3_._peg_._2059 or 1256214_._3_._peg_._2837)

8. sedoheptulose-7-phosphate:D-glyceraldehyde-3-phosphate glyceronetransferase, EC 2.2.1.2
   Glyceraldehyde3-phosphate + Sedoheptulose7-phosphate ⇌ D-fructose-6-phosphate + D-Erythrose4-phosphate  (cytosol)
   Genes: 1256214_._3_._peg_._632

9. 2-deoxy-D-ribose-5-phosphate acetaldehyde-lyase (D-glyceraldehyde-3-phosphate-forming), EC 4.1.2.4
   deoxyribose-5-phosphate ⇌ Acetaldehyde + Glyceraldehyde3-phosphate  (cytosol)
   Genes: 1256214_._3_._peg_._1976 or 1256214_._3_._peg_._2601

10. ATP:(R)-glycerate 2-phosphotransferase, EC 2.7.1.-, 2.7.1.165, 2.7.1.31
   ATP + Glycerate ⇌ ADP + H+ + 2-Phospho-D-glycerate  (cytosol)
   Genes: 1256214_._3_._peg_._1121

11. 2-Deoxy-D-ribose 1-phosphate 1,5-phosphomutase, EC 5.4.2.7
   deoxyribose-1-phosphate ⇌ deoxyribose-5-phosphate  (cytosol)
   Genes: 1256214_._3_._peg_._2602

12. Deoxyribokinase, EC 2.7.1.15
   ADP + H+ + deoxyribose-5-phosphate ⇌ ATP + Thyminose  (cytosol)
   Genes: 1256214_._3_._peg_._2408

13. ATP:D-Gluconate 6-phosphotransferase, EC 2.7.1.12
   ATP + GLCN ⇌ ADP + H+ + 6-Phospho-D-gluconate  (cytosol)
   Genes: 1256214_._3_._peg_._2425 or 1256214_._3_._peg_._2425

14. 6-Phospho-D-gluconate:NADP+ 2-oxidoreductase (decarboxylating), EC 1.1.1.351, 1.1.1.44
   NADP + 6-Phospho-D-gluconate → NADPH + CO2 + D-Ribulose5-phosphate  (cytosol)
   Genes: 1256214_._3_._peg_._2186 or 1256214_._3_._peg_._954

15. D-Ribulose-5-phosphate 3-epimerase, EC 5.1.3.1
   D-Ribulose5-phosphate ⇌ D-Xylulose5-phosphate  (cytosol)
   Genes: 1256214_._3_._peg_._230 or (1256214_._3_._peg_._374 or 1256214_._3_._peg_._79)

16. D-Xylulose 5-phosphate D-glyceraldehyde-3-phosphate-lyase (adding phosphate; acetyl-phosphate-forming), EC 4.1.2.22, 4.1.2.9
   Phosphate + D-Xylulose5-phosphate → H2O + Glyceraldehyde3-phosphate + Acetylphosphate  (cytosol)
   Genes: 1256214_._3_._peg_._17 or 1256214_._3_._peg_._510

17. beta-D-Glucose-6-phosphate:NADP+ 1-oxoreductase, EC 1.1.1.49
   NADP + beta-D-Glucose 6-phosphate ⇌ NADPH + H+ + 6-phospho-D-glucono-1-5-lactone  (cytosol)
   Genes: 1256214_._3_._peg_._859

18. 6-Phospho-D-glucono-1,5-lactone lactonohydrolase, EC 3.1.1.31
   H2O + 6-phospho-D-glucono-1-5-lactone → H+ + 6-Phospho-D-gluconate  (cytosol)
   Genes: 1256214_._3_._peg_._2197

Genes: 1256214_._3_._peg_._2039, 1256214_._3_._peg_._1421, 1256214_._3_._peg_._2059, 1256214_._3_._peg_._245, 1256214_._3_._peg_._2837, 1256214_._3_._peg_._2408, 1256214_._3_._peg_._258, 1256214_._3_._peg_._259, 1256214_._3_._peg_._317, 1256214_._3_._peg_._230, 1256214_._3_._peg_._374, 1256214_._3_._peg_._79, 1256214_._3_._peg_._1121, 1256214_._3_._peg_._2197, 1256214_._3_._peg_._632, 1256214_._3_._peg_._2602, 1256214_._3_._peg_._1976, 1256214_._3_._peg_._2601, 1256214_._3_._peg_._168, 1256214_._3_._peg_._2699, 1256214_._3_._peg_._2186, 1256214_._3_._peg_._954, 1256214_._3_._peg_._17, 1256214_._3_._peg_._510, 1256214_._3_._peg_._2425, 1256214_._3_._peg_._859, 1256214_._3_._peg_._588